Pathway: Quorum sensing - Cupriavidus sp. USMAA2-4
KEGG pathway cuu02024
Organism: Cupriavidus sp. USMAA2-4 (Prokaryotes > Bacteria > Betaproteobacteria > Cupriavidus)
Projected from a reference pathway through KEGG orthologs, so not all of it need apply to this organism.
Class: Cellular Processes > Cellular community - prokaryotes

[Interactions and regulation (reference wiring, genes placed by orthology)]
* BKK79_22200 [cqsA] is linked to BKK79_22205 [cqsS] via CAI-1.
* Succinate semialdehyde inhibits BKK79_25175 [blcR].
* BKK79_29310 [qsmR] induces expression of BKK79_26380 [flhC] and BKK79_03965 [flhD]/BKK79_26375 [flhD].

[Genes]
* BKK79_22200: hypothetical protein [K10915; EC 2.3.-.-]
* BKK79_22205: two-component sensor histidine kinase [K10916; EC 2.7.13.3, 3.1.3.-]
* BKK79_18250: RNA chaperone Hfq [K03666]
* BKK79_22700: hypothetical protein [K03666]
* BKK79_13235: anthranilate synthase component I [K01657; EC 4.1.3.27]
* BKK79_13230: aminodeoxychorismate/anthranilate synthase component II [K01658; EC 4.1.3.27]
* BKK79_04370: 3-deoxy-7-phosphoheptulonate synthase [K01626; EC 2.5.1.54]
* BKK79_03965: flagellar transcriptional activator FlhD [K02403]
* BKK79_26375: flagellar transcriptional activator FlhD [K02403]
* BKK79_26380: transcriptional regulator FlhC [K02402]
* BKK79_10040: two-component system response regulator KdpE [K07667]
* BKK79_14415: P-type conjugative transfer ATPase TrbB [K20527; EC 7.4.2.8]
* BKK79_14410: conjugal transfer protein TrbC [K20528]
* BKK79_14405: conjugal transfer protein TrbD [K20529]
* BKK79_36685: hypothetical protein [K20529]
* BKK79_37910: conjugal transfer protein [K20529]
* BKK79_14400: conjugal transfer protein TrbE [K20530; EC 7.4.2.8]
* BKK79_36690: hypothetical protein [K20530; EC 7.4.2.8]
* BKK79_37905: conjugal transfer protein [K20530; EC 7.4.2.8]
* BKK79_14395: P-type conjugative transfer protein TrbJ [K20266]
* BKK79_36695: hypothetical protein [K20266]
* BKK79_37900: conjugal transfer protein TrbJ [K20266]
* BKK79_14390: P-type conjugative transfer protein TrbL [K07344]
* BKK79_14385: conjugal transfer protein TrbF [K20531]
* BKK79_36705: hypothetical protein [K20531]
* BKK79_37925: type VI secretion protein [K20531]
* BKK79_14380: P-type conjugative transfer protein TrbG [K20532]
* BKK79_36710: hypothetical protein [K20532]
* BKK79_37930: conjugal transfer protein TrbG [K20532]
* BKK79_14375: conjugal transfer protein TrbI [K20533]
* BKK79_36715: hypothetical protein [K20533]
* BKK79_37935: conjugal transfer protein TrbI [K20533]
* BKK79_34715: ABC transporter substrate-binding protein [K02055]
* BKK79_34720: ABC transporter permease [K02053]
* BKK79_34725: ABC transporter permease [K02053]
* BKK79_34730: ABC transporter ATP-binding protein [K02052]
* BKK79_01315: branched-chain amino acid ABC transporter substrate-binding protein [K01999]
* BKK79_01985: ABC transporter permease [K01999]
* BKK79_02050: ABC transporter permease [K01999]
* BKK79_02055: ABC transporter permease [K01999]
* BKK79_04475: ABC transporter substrate-binding protein [K01999]
* BKK79_04940: branched-chain amino acid ABC transporter substrate-binding protein [K01999]
* BKK79_05200: ABC transporter permease [K01999]
* BKK79_07455: branched-chain amino acid ABC transporter substrate-binding protein [K01999]
* BKK79_09025: ABC transporter permease [K01999]
* BKK79_11425: ABC transporter permease [K01999]
* BKK79_11445: branched-chain amino acid ABC transporter substrate-binding protein [K01999]
* BKK79_11570: branched chain amino acid ABC transporter substrate-binding protein [K01999]
* BKK79_13375: branched-chain amino acid ABC transporter substrate-binding protein [K01999]
* BKK79_14785: branched chain amino acid ABC transporter substrate-binding protein [K01999]
* BKK79_14895: branched-chain amino acid ABC transporter substrate-binding protein [K01999]
* BKK79_17085: leucine ABC transporter subunit substrate-binding protein LivK [K01999]
* BKK79_18745: ABC transporter permease [K01999]
* BKK79_19355: ABC transporter permease [K01999]
* BKK79_21675: branched-chain amino acid ABC transporter substrate-binding protein [K01999]
* BKK79_22370: branched-chain amino acid ABC transporter substrate-binding protein [K01999]
* BKK79_22990: ethanolamine utilization protein EutJ [K01999]
* BKK79_23505: branched-chain amino acid ABC transporter substrate-binding protein [K01999]
* BKK79_24305: ABC transporter permease [K01999]
* BKK79_28375: amino acid ABC transporter substrate-binding protein [K01999]
* BKK79_29370: ethanolamine utilization protein EutN [K01999]
* BKK79_31635: ABC transporter substrate-binding protein [K01999]
* BKK79_32580: branched-chain amino acid ABC transporter substrate-binding protein [K01999]
* BKK79_37580: amino acid ABC transporter substrate-binding protein [K01999]
* BKK79_01320: branched-chain amino acid ABC transporter permease [K01997]
* BKK79_01995: branched-chain amino acid ABC transporter permease [K01997]
* BKK79_02040: branched-chain amino acid ABC transporter permease [K01997]
* BKK79_04505: branched-chain amino acid ABC transporter permease [K01997]
* BKK79_09035: branched-chain amino acid ABC transporter permease [K01997]
* BKK79_11430: branched-chain amino acid ABC transporter permease [K01997]
* BKK79_11450: branched-chain amino acid ABC transporter permease [K01997]
* BKK79_14790: branched-chain amino acid ABC transporter permease [K01997]
* BKK79_17090: branched-chain amino acid ABC transporter permease LivH [K01997]
* BKK79_18760: branched-chain amino acid ABC transporter permease [K01997]
* BKK79_19360: branched-chain amino acid ABC transporter permease [K01997]
* BKK79_22375: branched-chain amino acid ABC transporter permease [K01997]
* BKK79_22970: branched-chain amino acid ABC transporter permease [K01997]
* BKK79_29375: branched-chain amino acid ABC transporter permease [K01997]
* BKK79_31615: branched-chain amino acid ABC transporter permease [K01997]
* BKK79_32615: branched-chain amino acid ABC transporter permease [K01997]
* BKK79_37585: branched-chain amino acid ABC transporter permease [K01997]
* BKK79_01325: branched-chain amino acid ABC transporter permease [K01998]
* BKK79_01990: branched-chain amino acid ABC transporter permease [K01998]
* BKK79_02045: branched-chain amino acid ABC transporter permease [K01998]
* BKK79_04500: branched-chain amino acid ABC transporter permease [K01998]
* BKK79_09030: branched-chain amino acid ABC transporter permease [K01998]
* BKK79_11435: branched-chain amino acid ABC transporter permease [K01998]
* BKK79_11455: hypothetical protein [K01995]
* BKK79_14795: ABC transporter ATP-binding protein [K01998]
* BKK79_17095: high-affinity branched-chain amino acid ABC transporter permease LivM [K01998]
* BKK79_18765: branched-chain amino acid ABC transporter permease [K01998]
* BKK79_19365: branched-chain amino acid ABC transporter permease [K01998]
* BKK79_22380: branched-chain amino acid ABC transporter permease [K01998]
* BKK79_22975: branched-chain amino acid ABC transporter permease [K01998]
* BKK79_29380: ABC transporter [K01995]
* BKK79_31620: branched-chain amino acid ABC transporter permease [K01998]
* BKK79_32620: branched-chain amino acid ABC transporter permease [K01998]
* BKK79_37590: branched-chain amino acid ABC transporter permease [K01998]
* BKK79_01330: ABC transporter ATP-binding protein [K01995]
* BKK79_02000: ABC transporter ATP-binding protein [K01995]
* BKK79_02035: ABC transporter ATP-binding protein [K01995]
* BKK79_04495: ABC transporter ATP-binding protein [K01995]
* BKK79_09040: ABC transporter ATP-binding protein [K01995]
* BKK79_11415: ABC transporter ATP-binding protein [K01995]
* BKK79_14800: ABC transporter ATP-binding protein [K01995]
* BKK79_17100: high-affinity branched-chain amino acid ABC transporter ATP-binding protein LivG [K01995]
* BKK79_18750: ABC transporter ATP-binding protein [K01995]
* BKK79_19370: ABC transporter ATP-binding protein [K01995]
* BKK79_22385: ABC transporter ATP-binding protein [K01995]
* livG (BKK79_22980): high-affinity branched-chain amino acid ABC transporter ATP-binding protein LivG [K01995]
* BKK79_31625: branched-chain amino acid ABC transporter ATP-binding protein [K01995]
* livG (BKK79_32605): high-affinity branched-chain amino acid ABC transporter ATP-binding protein LivG [K01995]
* BKK79_37595: ABC transporter ATP-binding protein [K01995]
* BKK79_01335: ABC transporter ATP-binding protein [K01996]
* BKK79_01975: ABC transporter ATP-binding protein [K01996]
* BKK79_04490: ABC transporter ATP-binding protein [K01996]
* BKK79_09020: ABC transporter ATP-binding protein [K01996]
* BKK79_11420: ABC transporter ATP-binding protein [K01996]
* BKK79_11460: ABC transporter ATP-binding protein [K01996]
* BKK79_14805: ABC transporter ATP-binding protein [K01996]
* livF (BKK79_17105): branched-chain amino acid ABC transporter ATP-binding protein [K01996]
* BKK79_18755: ABC transporter ATP-binding protein [K01996]
* BKK79_19375: ABC transporter ATP-binding protein [K01996]
* BKK79_22390: ABC transporter ATP-binding protein [K01996]
* livF (BKK79_22985): branched-chain amino acid ABC transporter ATP-binding protein [K01996]
* BKK79_31630: ABC transporter ATP-binding protein [K01996]
* BKK79_32610: ABC transporter ATP-binding protein [K01996]
* BKK79_37600: ABC transporter ATP-binding protein [K01996]
* BKK79_25175: IclR family transcriptional regulator [K20539]
* BKK79_04470: AMP-dependent synthetase [K01897; EC 6.2.1.3]
* BKK79_04485: long-chain fatty acid--CoA ligase [K01897; EC 6.2.1.3]
* BKK79_09045: long-chain fatty acid--CoA ligase [K01897; EC 6.2.1.3]
* BKK79_12910: long-chain fatty acid--CoA ligase [K01897; EC 6.2.1.3]
* BKK79_13385: acyl-CoA synthetase [K01897; EC 6.2.1.3]
* BKK79_13395: long-chain-fatty-acid--CoA ligase [K01897; EC 6.2.1.3]
* BKK79_24890: long-chain fatty acid--CoA ligase [K01897; EC 6.2.1.3]
* BKK79_28300: long-chain fatty acid--CoA ligase [K01897; EC 6.2.1.3]
* BKK79_28520: acyl-CoA synthetase [K01897; EC 6.2.1.3]
* BKK79_31405: hypothetical protein [K01897; EC 6.2.1.3]
* BKK79_31480: hypothetical protein [K01897; EC 6.2.1.3]
* BKK79_31810: acyl-CoA synthetase [K01897; EC 6.2.1.3]
* BKK79_09050: Crp/Fnr family transcriptional regulator [K10914]
* BKK79_24245: hypothetical protein [K10914]
* BKK79_26715: Crp/Fnr family transcriptional regulator [K10914]
* BKK79_27315: CarD family transcriptional regulator [K10914]
* BKK79_27740: Crp/Fnr family transcriptional regulator [K10914]
* BKK79_31775: Crp/Fnr family transcriptional regulator [K10914]
* BKK79_34660: Crp/Fnr family transcriptional regulator [K10914]
* BKK79_29310: IclR family transcriptional regulator [K20329]
* BKK79_16195: riboflavin biosynthesis protein RibD [K11752; EC 3.5.4.26, 1.1.1.193]
* BKK79_09530: hypothetical protein [K09936]
* BKK79_06410: RND transporter [K18139]
* BKK79_11075: multidrug transporter [K18139]
* BKK79_18570: RND transporter [K18139]
* BKK79_20375: multidrug transporter [K18139]
* BKK79_22135: hypothetical protein [K18139]
* BKK79_22150: hypothetical protein [K18139]
* BKK79_32345: RND transporter [K18139]
* BKK79_32800: RND transporter [K18139]
* BKK79_00700: ABC transporter substrate-binding protein [K02035]
* BKK79_01685: ABC transporter substrate-binding protein [K02035]
* BKK79_10300: peptide ABC transporter substrate-binding protein [K02035]
* BKK79_13335: ABC transporter substrate-binding protein [K02035]
* BKK79_17005: ABC transporter substrate-binding protein [K02035]
* BKK79_20810: peptide ABC transporter substrate-binding protein [K02035]
* BKK79_21970: peptide ABC transporter substrate-binding protein [K02035]
* BKK79_25700: peptide ABC transporter substrate-binding protein [K02035]
* BKK79_27810: ABC transporter substrate-binding protein [K02035]
* BKK79_27835: ABC transporter substrate-binding protein [K02035]
* BKK79_27875: peptide ABC transporter substrate-binding protein [K02035]
* BKK79_28545: glutathione ABC transporter substrate-binding protein [K02035]
* BKK79_33230: ABC transporter substrate-binding protein [K02035]
* BKK79_33950: peptide ABC transporter permease [K02035]
* BKK79_00695: ABC transporter permease [K02033]
* BKK79_01705: ABC transporter permease [K02033]
* BKK79_10305: ABC transporter permease [K02033]
* BKK79_13340: ABC transporter permease [K02033]
* BKK79_20820: glutathione ABC transporter permease GsiC [K02033]
* BKK79_21965: ABC transporter permease [K02033]
* BKK79_25705: ABC transporter permease [K02033]
* BKK79_27815: ABC transporter permease [K02033]
* BKK79_27840: ABC transporter permease [K02033]
* BKK79_27870: ABC transporter permease [K02033]
* BKK79_28540: ABC transporter permease [K02033]
* BKK79_33235: ABC transporter permease [K02033]
* BKK79_33955: peptide ABC transporter [K02033]
* BKK79_00690: ABC transporter permease [K02034]
* BKK79_01700: peptide ABC transporter permease [K02034]
* BKK79_10310: ABC transporter permease [K02034]
* BKK79_13345: peptide ABC transporter permease [K02034]
* BKK79_20815: ABC transporter permease [K02034]
* BKK79_21960: ABC transporter permease [K02034]
* BKK79_25710: ABC transporter permease [K02034]
* BKK79_27820: ABC transporter permease [K02034]
* BKK79_27845: ABC transporter permease [K02034]
* BKK79_27865: ABC transporter permease [K02034]
* BKK79_28535: peptide ABC transporter permease [K02034]
* BKK79_33240: ABC transporter permease [K02034]
* BKK79_33960: peptide ABC transporter permease [K02034]
* dppD (BKK79_00680): dipeptide ABC transporter ATP-binding protein DppD [K02031]
* BKK79_01695: methionine ABC transporter ATP-binding protein [K02031]
* BKK79_10315: microcin ABC transporter ATP-binding protein [K02031]
* BKK79_13350: methionine ABC transporter ATP-binding protein [K02031]
* BKK79_20805: peptide ABC transporter ATP-binding protein [K02031]
* BKK79_21955: peptide ABC transporter ATP-binding protein [K02031]
* BKK79_25715: ABC transporter ATP-binding protein [K02031]
* dppD (BKK79_27825): dipeptide ABC transporter ATP-binding protein DppD [K02031]
* BKK79_27850: hypothetical protein [K02031]
* BKK79_27860: ABC transporter ATP-binding protein [K02031]
* BKK79_28530: dipeptide/oligopeptide/nickel ABC transporter ATP-binding protein [K02031]
* BKK79_33965: peptide ABC transporter ATP-binding protein [K02031]
* BKK79_01690: peptide ABC transporter ATP-binding protein [K02032]
* BKK79_13355: peptide ABC transporter ATP-binding protein [K02032]
* BKK79_20800: peptide ABC transporter ATP-binding protein [K02032]
* BKK79_21950: peptide ABC transporter ATP-binding protein [K02032]
* BKK79_28525: peptide ABC transporter substrate-binding protein [K02032]
* BKK79_33970: peptide ABC transporter substrate-binding protein [K02032]
* BKK79_10860: membrane protein insertase YidC [K03217]
* BKK79_04330: MprA protease, GlyGly-CTERM protein-sorting domain-containing form [K14645; EC 3.4.21.-]
* BKK79_12265: preprotein translocase subunit SecE [K03073]
* BKK79_04915: preprotein translocase subunit SecG [K03075]
* BKK79_12460: preprotein translocase subunit SecY [K03076]
* BKK79_14100: preprotein translocase subunit YajC [K03210]
* BKK79_13510: preprotein translocase subunit SecA [K03070; EC 7.4.2.8]
* BKK79_08725: signal recognition particle-docking protein FtsY [K03110]
* BKK79_08840: protein-export chaperone SecB [K03071]
* BKK79_13645: signal recognition particle protein [K03106; EC 3.6.5.4]
* BKK79_24025: phospholipase C, phosphocholine-specific [K01114; EC 3.1.4.3]
* BKK79_34435: phospholipase C, phosphocholine-specific [K01114; EC 3.1.4.3]
